Organism: Pseudomonas aeruginosa NCGM2.S1
Category: Metabolite Pathway / Metabolic
Propagated by homology from SMP0000816

Description
Galactarate is a naturally occurring dicarboxylic acid analog of D-galactose. E. coli can use both diacid sugars galactarate and D-glucarate as the sole source of carbon for growth. The initial step in the degradation of galactarate is its dehydration to 5-dehydro-4-deoxy-D-glucarate(2--) by galactarate dehydratase. Glucaric acid can also be dehydrated by a glucarate dehydratase resulting in water and 5-dehydro-4-deoxy-D-glucarate(2--). The 5-dehydro-4-deoxy-D-glucarate(2--) is then metabolized by a alpha-dehydro-beta-deoxy-D-glucarate aldolase resulting in pyruvic acid and a tartonate semialdehyde. Pyruvic acid interacts with coenzyme A through a NAD driven Pyruvate dehydrogenase complex resulting in a carbon dioxide, an NADH and an acetyl-CoA. The tartronate semialdehyde interacts with a hydrogen ion through a NADPH driven tartronate semialdehyde reductase resulting in a NADP and a glyceric acid. The glyceric acid is phosphorylated by an ATP-driven glycerate kinase 2 resulting in an ADP, a hydrogen ion and a 2-phosphoglyceric acid. The latter compound is dehydrated by an enolase resulting in the release of water and a phosphoenolpyruvic acid. The phosphoenolpyruvic acid interacts with a hydrogen ion through an ADP driven pyruvate kinase resulting in an ATP and a pyruvic acid. The pyruvic acid then interacts with water and an ATP through a phosphoenolpyruvate synthetase resulting in the release of a hydrogen ion, a phosphate, an AMP and a Phosphoenolpyruvic acid.

Pathway: D-Glucarate and D-Galactarate Degradation (SMP0395841)